Cyanoamino acid metabolism in Streptococcus equi subsp. zooepidemicus (strain MGCS10565)
Subsystem of Path2Models BMID000000142049, a genome-scale metabolic model of Streptococcus equi subsp. zooepidemicus (strain MGCS10565). It holds 3 reactions and 3 genes.
The model assigns no subsystems; reactions are grouped by the KEGG pathway of their KEGG reaction, so a group may be only a fragment of its pathway. Arrows are two-way because the pipeline did not curate directions.

reaction | equation | compartment | EC | gene rule | PMID
MNXR2619_i: 5,10-Methylenetetrahydrofolate:glycine hydroxymethyltransferase | (6R)-5,10-methylenetetrahydrofolate + H2O + glycine ⇌ L-serine + (6S)-5,6,7,8-tetrahydrofolate | intracellular | 2.1.2.1 | Sez_1026 | -
MNXR844_i: L-aspartate:ammonia ligase (AMP-forming) | H(+) + diphosphate(3-) + AMP + L-asparagine zwitterion ⇌ NH4(+) + ATP + L-aspartate(1-) | intracellular | 6.3.1.1, 6.3.5.4 | Sez_0574 or Sez_0382 | -
MNXR842_i: L-Asparagine amidohydrolase | NH4(+) + L-aspartate(1-) ⇌ L-asparagine zwitterion + H2O | intracellular | 3.5.1.1, 3.5.1.38, 3.5.5.4 | Sez_0382 or Sez_0574 | -

Genes: Sez_0574, Sez_0382, Sez_1026